One subsystem of The Consensus Genome-Scale Metabolic Model of Yeast (SchubertP/DeleteriousGenes), a genome-scale metabolic model of Saccharomyces cerevisiae S288C: 8 reactions.

- 1-phosphatidyl-1D-myo-inositol 3,5-bisphosphate (1-16:0, 2-16:1) [vacuolar membrane] <-> 1-phosphatidyl-1D-myo-inositol 3,5-bisphosphate (1-16:0, 2-16:1) [cell envelope]. 1-phosphatidyl-1D-myo-inositol 3,5-bisphosphate (1-16:0, 2-16:1) transport, vacuolar membrane-cell envelope, no gene assigned.
- 1-phosphatidyl-1D-myo-inositol 3,5-bisphosphate (1-16:0, 2-18:1) [vacuolar membrane] <-> 1-phosphatidyl-1D-myo-inositol 3,5-bisphosphate (1-16:0, 2-18:1) [cell envelope]. 1-phosphatidyl-1D-myo-inositol 3,5-bisphosphate (1-16:0, 2-18:1) transport, vacuolar membrane-cell envelope, no gene assigned.
- 1-phosphatidyl-1D-myo-inositol 3,5-bisphosphate (1-16:1, 2-16:1) [vacuolar membrane] <-> 1-phosphatidyl-1D-myo-inositol 3,5-bisphosphate (1-16:1, 2-16:1) [cell envelope]. 1-phosphatidyl-1D-myo-inositol 3,5-bisphosphate (1-16:1, 2-16:1) transport, vacuolar membrane-cell envelope, no gene assigned.
- 1-phosphatidyl-1D-myo-inositol 3,5-bisphosphate (1-16:1, 2-18:1) [vacuolar membrane] <-> 1-phosphatidyl-1D-myo-inositol 3,5-bisphosphate (1-16:1, 2-18:1) [cell envelope]. 1-phosphatidyl-1D-myo-inositol 3,5-bisphosphate (1-16:1, 2-18:1) transport, vacuolar membrane-cell envelope, no gene assigned.
- 1-phosphatidyl-1D-myo-inositol 3,5-bisphosphate (1-18:0, 2-16:1) [vacuolar membrane] <-> 1-phosphatidyl-1D-myo-inositol 3,5-bisphosphate (1-18:0, 2-16:1) [cell envelope]. 1-phosphatidyl-1D-myo-inositol 3,5-bisphosphate (1-18:0, 2-16:1) transport, vacuolar membrane-cell envelope, no gene assigned.
- 1-phosphatidyl-1D-myo-inositol 3,5-bisphosphate (1-18:0, 2-18:1) [vacuolar membrane] <-> 1-phosphatidyl-1D-myo-inositol 3,5-bisphosphate (1-18:0, 2-18:1) [cell envelope]. 1-phosphatidyl-1D-myo-inositol 3,5-bisphosphate (1-18:0, 2-18:1) transport, vacuolar membrane-cell envelope, no gene assigned.
- 1-phosphatidyl-1D-myo-inositol 3,5-bisphosphate (1-18:1, 2-16:1) [vacuolar membrane] <-> 1-phosphatidyl-1D-myo-inositol 3,5-bisphosphate (1-18:1, 2-16:1) [cell envelope]. 1-phosphatidyl-1D-myo-inositol 3,5-bisphosphate (1-18:1, 2-16:1) transport, vacuolar membrane-cell envelope, no gene assigned.
- 1-phosphatidyl-1D-myo-inositol 3,5-bisphosphate (1-18:1, 2-18:1) [vacuolar membrane] <-> 1-phosphatidyl-1D-myo-inositol 3,5-bisphosphate (1-18:1, 2-18:1) [cell envelope]. 1-phosphatidyl-1D-myo-inositol 3,5-bisphosphate (1-18:1, 2-18:1) transport, vacuolar membrane-cell envelope, no gene assigned.

Subsystem: Transport [vm, ce]